Cardiolipin Biosynthesis CL(14:0/18:1(11Z)/18:2(9Z,12Z)/18:3(9Z,12Z,15Z)) (SMP0096823, PW097846)

Organism: Drosophila melanogaster
Category: Metabolic

Description:
Cardiolipin (CL) is an important component of the inner mitochondrial membrane where it constitutes about 20% of the total lipid composition. It is essential for the optimal function of numerous enzymes that are involved in mitochondrial energy metabolism (Wikipedia). Cardiolipin biosynthesis occurs mainly in the mitochondria, but there also exists an alternative synthesis route for CDP-diacylglycerol that takes place in the endoplasmic reticulum. This second route may supplement this pathway. All membrane-localized enzymes are coloured dark green in the image. First, dihydroxyacetone phosphate (or glycerone phosphate) from glycolysis is used by the cytosolic enzyme glycerol-3-phosphate dehydrogenase [NAD(+)] to synthesize sn-glycerol 3-phosphate. Second, the mitochondrial outer membrane enzyme glycerol-3-phosphate acyltransferase esterifies an acyl-group to the sn-1 position of sn-glycerol 3-phosphate to form 1-acyl-sn-glycerol 3-phosphate (lysophosphatidic acid or LPA). Third, the enzyme 1-acyl-sn-glycerol-3-phosphate acyltransferase converts LPA into phosphatidic acid (PA or 1,2-diacyl-sn-glycerol 3-phosphate) by esterifying an acyl-group to the sn-2 position of the glycerol backbone. PA is then transferred to the inner mitochondrial membrane to continue cardiolipin synthesis. Fourth, magnesium-dependent phosphatidate cytidylyltransferase catalyzes the conversion of PA into CDP-diacylglycerol. Fifth, CDP-diacylglycerol--glycerol-3-phosphate 3-phosphatidyltransferase synthesizes phosphatidylglycerophosphate (PGP). Sixth, phosphatidylglycerophosphatase and protein-tyrosine phosphatase dephosphorylates PGP to form phosphatidylglycerol (PG). Last, cardiolipin synthase catalyzes the synthesis of cardiolipin by transferring a phosphatidyl group from a second CDP-diacylglycerol to PG. It requires a divalent metal cation cofactor.

Proteins:
Phosphatidate cytidylyltransferase (CdsA-RA, B6IDT4); BcDNA.GH07066 (mino, Q9Y137); 1-acyl-sn-glycerol-3-phosphate acyltransferase (Agpat1, Q9VYJ4); Glycerol-3-phosphate dehydrogenase [NAD(+)], cytoplasmic (Gpdh, Q9VML0); CDP-diacylglycerol--glycerol-3-phosphate 3-phosphatidyltransferase (PL D, Q9VE36); Phosphatidylglycerophosphatase and protein-tyrosine phosphatase 1 (PTPMT1, Q9VCI6); Probable cardiolipin synthase (CMP-forming) (CLS, Q9VBN4)

Metabolites:
CDP-DG(14:0/18:1(11Z)); CDP-DG(18:2(9Z,12Z)/18:3(9Z,12Z,15Z)); CL(14:0/18:1(11Z)/18:2(9Z,12Z)/18:3(9Z,12Z,15Z)); Coenzyme A; Cytidine monophosphate; Cytidine triphosphate; Dihydroxyacetone phosphate; Glycerol 3-phosphate; Hydrogen Ion; LPA(14:0/0:0); NAD; NADH; PA(14:0/18:1(11Z)); PG(14:0/18:1(11Z)); PGP(14:0/18:1(11Z)); Phosphate; Pyrophosphate; Tetradecanoyl-CoA; Water; cis-Vaccenoyl-CoA

Steps:
1. NADH + Dihydroxyacetone phosphate + Hydrogen Ion => NAD + Glycerol 3-phosphate; catalysed by Glycerol-3-phosphate dehydrogenase [NAD(+)], cytoplasmic (Gpdh)
2. Tetradecanoyl-CoA + Glycerol 3-phosphate => Coenzyme A + LPA(14:0/0:0); catalysed by BcDNA.GH07066 (mino)
3. LPA(14:0/0:0) + cis-Vaccenoyl-CoA => Coenzyme A + PA(14:0/18:1(11Z)); catalysed by 1-acyl-sn-glycerol-3-phosphate acyltransferase (Agpat1)
4. Transport: PA(14:0/18:1(11Z)) [Mitochondrial Outer Membrane] => PA(14:0/18:1(11Z)) [Mitochondrial Inner Membrane]
5. Cytidine triphosphate + PA(14:0/18:1(11Z)) => CDP-DG(14:0/18:1(11Z)) + Pyrophosphate; catalysed by Phosphatidate cytidylyltransferase (CdsA-RA); EC 2.7.7.41
6. CDP-DG(14:0/18:1(11Z)) + Glycerol 3-phosphate => Cytidine monophosphate + PGP(14:0/18:1(11Z)); catalysed by CDP-diacylglycerol--glycerol-3-phosphate 3-phosphatidyltransferase (PL D); EC 2.7.8.5
7. Water + PGP(14:0/18:1(11Z)) => Phosphate + PG(14:0/18:1(11Z)); catalysed by Phosphatidylglycerophosphatase and protein-tyrosine phosphatase 1 (PTPMT1)
8. CDP-DG(18:2(9Z,12Z)/18:3(9Z,12Z,15Z)) + PG(14:0/18:1(11Z)) => Cytidine monophosphate + CL(14:0/18:1(11Z)/18:2(9Z,12Z)/18:3(9Z,12Z,15Z)); catalysed by Probable cardiolipin synthase (CMP-forming) (CLS)

Linked pathways:
Glycolysis via Dihydroxyacetone phosphate